DNA replication - Acidovorax sp. JMULE5
KEGG pathway aciv03030
Organism: Acidovorax sp. JMULE5 (Prokaryotes > Bacteria > Betaproteobacteria > Acidovorax)
Derived from the reference map by orthology, which does not show that the pathway is active here.
Only part of this genome's gene assignments is listed here.
Class: Genetic Information Processing > Replication and repair

Genes
ligA (EXV95_05075): DNA ligase (NAD+) [K01972; EC 6.5.1.2]
dnaB (EXV95_09375): replicative DNA helicase [K02314; EC 5.6.2.3]
EXV95_08335: DNA primase [K02316; EC 2.7.7.101]
polA (EXV95_10040): DNA polymerase I [K02335; EC 2.7.7.7]
EXV95_16525: 3'-5' exonuclease [K02342; EC 2.7.7.7]
ssb (EXV95_15840): single-strand DNA-binding protein [K03111]
